aerobic respiration II (cytochrome c) (yeast) in an organism or community that the file does not name
Subsystem of 382_genome (pavan-kumar-s/community_modelling), a genome-scale metabolic model of an organism or community that the file does not name. It holds 8 reactions and 26 genes.

- 4 H+ + O2 + 4 Cytochrome c2+ => 2 H2O + 4 Cytochrome c3+ in the cytosol. Ferrocytochrome-c:oxygen oxidoreductase (EC 1.9.3.1), encoded by NODE_1_3739700_3737712 and NODE_1_3737686_3737114.
- H+ + NADH + Q => NAD + QH2 in the cytosol. NADH:ubiquinone oxidoreductase (EC 1.6.5.9), encoded by (NODE_1_938512_936710 or NODE_1_939916_939377 or NODE_1_936507_934981 or NODE_1_939362_938811 or NODE_1_948538_947420) and NODE_1_934971_933517 and (NODE_1_945021_943687 or NODE_1_1333870_1332242) and NODE_1_947311_945524 and NODE_1_1331184_1329481 and NODE_1_945518_945021 and (NODE_1_943631_940908 or NODE_1_943637_943164) and NODE_1_940908_939934 and (NODE_1_1660105_1661016 or NODE_1_151279_153675 or NODE_1_153739_156111 or NODE_2_37061_39502 or NODE_2_274229_275530).
- Fumarate + Menaquinol 8 => Succinate + Menaquinone 8 in the cytosol. fumarate reductase (EC 1.3.5.1), encoded by NODE_1_3032385_3031993 and (NODE_1_3999971_4000684 or NODE_1_3998189_3999952 or NODE_1_3034829_3033183).
- Succinate + Ubiquinone-8 => Fumarate + Ubiquinol-8 in the cytosol. fumarate reductase complex (i.e. FRD, involved in anaerobic respiration, repressed in aerobic respiration) (EC 1.3.5.1), encoded by NODE_1_3999971_4000684 or NODE_1_3034835_3033189 or NODE_1_3998189_3999952.
- Fumarate + 2-Demethylmenaquinol 8 => Succinate + 2-Demethylmenaquinone 8 in the cytosol. fumarate reductase (EC 1.3.5.1), encoded by NODE_1_3032385_3031993 and (NODE_1_3999971_4000684 or NODE_1_3998189_3999952 or NODE_1_3034829_3033183).
- Succinate + Ubiquinone-6 => Fumarate + Ubiquinol-6 in the cytosol. Succinic dehydrogenase (EC 1.3.5.1), encoded by NODE_1_3999971_4000684 or NODE_1_3034835_3033189 or NODE_1_3998189_3999952.
- Fumarate [cytosol] + mql7 [extracellular space] <=> Succinate [cytosol] + Menaquinone 7 [extracellular space]. succinate dehydrogenase (menaquinol 7:0 proton) (EC 1.3.5.1), encoded by NODE_1_3032385_3031993 and (NODE_1_3999971_4000684 or NODE_1_3998189_3999952 or NODE_1_3034829_3033183).
- Fumarate [cytosol] + methymenaquinol 7 [extracellular space] => Succinate [cytosol] + methylmenaquinone 7 [extracellular space]. succinate dehydrogenase (methylmenaquinol 7: 0proton) (EC 1.3.5.1), encoded by NODE_1_3032385_3031993 and (NODE_1_3999971_4000684 or NODE_1_3998189_3999952 or NODE_1_3034829_3033183).

Genes: NODE_1_3739700_3737712, NODE_1_3737686_3737114, NODE_1_938512_936710, NODE_1_939916_939377, NODE_1_936507_934981, NODE_1_939362_938811, NODE_1_948538_947420, NODE_1_934971_933517, NODE_1_945021_943687, NODE_1_1333870_1332242, NODE_1_947311_945524, NODE_1_1331184_1329481, NODE_1_945518_945021, NODE_1_943631_940908, NODE_1_943637_943164, NODE_1_940908_939934, NODE_1_1660105_1661016, NODE_1_151279_153675, NODE_1_153739_156111, NODE_2_37061_39502, NODE_2_274229_275530, NODE_1_3032385_3031993, NODE_1_3999971_4000684, NODE_1_3998189_3999952, NODE_1_3034829_3033183, NODE_1_3034835_3033189